Model Exported from COBRA Toolbox (hongzhonglu/yeast_GEM_multi_omics_analysis): N-glycan biosynthesis
Organism: Saccharomyces cerevisiae S288C
8 reactions and 17 genes.

reaction | equation | compartment | EC | gene rule | PMID
r_0192: alpha 1,2-mannosyltransferase | beta-D-mannosyldiacetylchitobiosyldiphosphodolichol + GDP-alpha-D-mannose + H+ -> alpha-D-mannosyl-beta-D-mannosyldiacetylchitobiosyldiphosphodolichol + GDP | cytoplasm | - | KTR4 [YBR199W] or KTR3 [YBR205W] or KRE2 [YDR483W] or YUR1 [YJL139C] or KTR2 [YKR061W] or KTR5 [YNL029C] or KTR1 [YOR099W] or KTR6 [YPL053C] | -
r_0228: beta-1,4 mannosyltransferase | GDP-alpha-D-mannose + N,N'-diacetylchitobiosyldiphosphodolichol -> beta-D-mannosyldiacetylchitobiosyldiphosphodolichol + GDP + H+ | cytoplasm | - | ALG1 [YBR110W] | -
r_0361: dolichyl-phosphate D-mannosyltransferase | dolichyl phosphate + GDP-alpha-D-mannose -> dolichyl D-mannosyl phosphate + GDP + H+ | cytoplasm | - | DPM1 [YPR183W] | -
r_0362: dolichyl-phosphate-mannose--protein mannosyltransferase | dolichyl D-mannosyl phosphate -> dolichyl phosphate + mannan | cytoplasm | - | (PMT2 [YAL023C] and PMT1 [YDL095W]) or PMT5 [YDL093W] or PMT4 [YJR143C] or PMT3 [YOR321W] | -
r_4165: Glucosidase 2 subunit alpha (EC 3.2.1.84) (Alpha-glucosidase II subunit alpha) (Glucosidase II subunit alpha) (Reversal of TOR2 lethality protein 2) | H2O + G00171 <-> D-glucose + G00010 | cytoplasm | - | ROT2 [YBR229C] | -
r_4166: Glucosidase 2 subunit alpha (EC 3.2.1.84) (Alpha-glucosidase II subunit alpha) (Glucosidase II subunit alpha) (Reversal of TOR2 lethality protein 2) | H2O + G00010 <-> D-glucose + G00011 | cytoplasm | - | ROT2 [YBR229C] | -
r_4243: Alpha-1,3/1,6-mannosyltransferase ALG2 (EC 2.4.1.132) (EC 2.4.1.257) (Asparagine-linked glycosylation protein 2) (GDP-Man:Man(1)GlcNAc(2)-PP-Dol alpha-1,3-mannosyltransferase) (GDP-Man:Man(1)GlcNAc(2)-PP-dolichol mannosyltransferase) (GDP-Man:Man(2)GlcNAc(2)-PP-Dol alpha-1,6-mannosyltransferase) | GDP-alpha-D-mannose + G00003 <-> H+ + GDP + G00004 | cytoplasm | - | ALG2 [YGL065C] | -
r_4244: GDP-D-mannose:D-Man-alpha-(1->3)-D-Man-beta-(1->4)-D-GlcNAc-beta-(1->4)-D-GlcNAc-diphosphodolichol alpha-6-mannosyltransferase | GDP-alpha-D-mannose + G00004 <-> H+ + GDP + G00005 | cytoplasm | - | ALG2 [YGL065C] | -

Genes: KTR4, KTR3, KRE2, YUR1, KTR2, KTR5, KTR1, KTR6, ALG1, DPM1, PMT2, PMT1, PMT5, PMT4, PMT3, ROT2, ALG2